570508.6 (emmamglass/Bacterial_Pathogens_GENRE_Database): Valine, leucine and isoleucine biosynthesis
Organism: Helicobacter pylori P12
5 reactions and 1 gene.
The model file names no subsystems; reactions are grouped by the subsystem or pathway that their identifiers have in BiGG, VMH, KEGG or MetaCyc, so a group may be only a fragment of its pathway.
Identifiers like hpp:HPP12_1582 are KEGG genes, often of other species, which seem to stand in for this genome's matching genes.

- (2S)-2-hydroxy-2-methyl-3-oxobutanoate + NADPH + H+ <=> (2R)-2,3-dihydroxy-3-methylbutanoate + NADP in the cytosol. (R)-2,3-Dihydroxy-3-methylbutanoate:NADP+ oxidoreductase (isomerizing) (EC 1.1.1.86), encoded by hpp:HPP12_1582.
- (2S)-2-hydroxy-2-methyl-3-oxobutanoate <=> 2-Oxo-3-hydroxyisovalerate in the cytosol. (S)-2-Acetolactate methylmutase (EC 1.1.1.86, 5.4.99.3), encoded by hpp:HPP12_1582.
- NADP + 2,3-Dihydroxy-isovalerate <=> NADPH + H+ + 2-Oxo-3-hydroxyisovalerate in the cytosol. (R)-2,3-Dihydroxy-3-methylbutanoate:NADP+ oxidoreductase (EC 1.1.1.86), encoded by hpp:HPP12_1582.
- 2-Aceto-2-hydroxybutanoate <=> (R)-3-Hydroxy-3-methyl-2-oxopentanoate in the cytosol. (S)-2-Aceto-2-hydroxybutanoate:NADP+ oxidoreductase (isomerizing) (EC 1.1.1.86, 5.4.99.3), encoded by hpp:HPP12_1582.
- 2,3-Dihydroxy-3-methylvalerate + NADP <=> NADPH + H+ + (R)-3-Hydroxy-3-methyl-2-oxopentanoate in the cytosol. (R)-2,3-Dihydroxy-3-methylpentanoate:NADP+ oxidoreductase (EC 1.1.1.86), encoded by hpp:HPP12_1582.